1018_or_mb1_mdr_rdr_dp_mb2_lib_bz_fix (JorgeAEP/JorgeEspejel_MasterThesis): Amino Acid Metabolism
Organism: an organism or community that the file does not name
15 reactions and 7 genes.
The model file names no subsystems; reactions are grouped by the subsystem or pathway that their identifiers have in BiGG, VMH, KEGG or MetaCyc, so a group may be only a fragment of its pathway.

- (S)-2-Acetolactate + Thiamine diphosphate <-> Pyruvate + Hydroxy ethyl Thiamin diphosphate in the cytosol. Acetolactate synthase (EC 2.2.1.6), encoded by ALHEKM_00951.
- O-Acetyl-L-serine + Reduced thioredoxin + Thiosulfate -> Acetate + L-Cysteine + Sulfite + Oxidized thioredoxin + H+ in the cytosol. O3-Acetyl-L-serine acetate-lyase (adding hydrogen sulfide), encoded by ALHEKM_05536 or ALHEKM_02037 or ALHEKM_05536.
- Gly asn L + H2O <-> L-Asparagine + Glycine in the cytosol. Aminopeptidase, encoded by ALHEKM_01171.
- Gly asp L + H2O <-> L-Aspartate + Glycine in the cytosol. Aminopeptidase, encoded by ALHEKM_01171.
- Ala L asp L + H2O <-> L-Alanine + L-Aspartate in the cytosol. Aminopeptidase, encoded by ALHEKM_01171.
- H+ + H2O + Met L ala L C8H16N2O3S <-> L-Alanine + L-Methionine in the cytosol. Aminopeptidase, encoded by ALHEKM_01171.
- Ala L glu L + H2O <-> L-Alanine + L-Glutamate in the cytosol. Aminopeptidase, encoded by ALHEKM_01171.
- Gly glu L + H2O <-> L-Glutamate + Glycine in the cytosol. Aminopeptidase, encoded by ALHEKM_01171.
- N2-Acetyl-L-ornithine + L-Glutamate <-> N-Acetyl-L-glutamate + Ornithine in the cytosol. Ornithine transacetylase (EC 2.3.1.35), encoded by ALHEKM_04993.
- L-Arogenate + Oxaloacetate <-> L-Aspartate + Prephenate + H+ in the cytosol. L-Aspartate 2-oxoglutarate aminotransferase, encoded by ALHEKM_06004.
- H2O + Gly pro L C7H12N2O3 -> Glycine + H+ + L-Proline in the cytosol. Aminopeptidase, encoded by ALHEKM_01171.
- H2O + Proline-histidine-glutamine tripeptide -> L-Glutamate + L-Histidine + L-Proline in the cytosol. Aminopeptidase, encoded by ALHEKM_01171.
- H2O + Serine-glutamine-glycine tripeptide -> L-Glutamate + Glycine + L-Serine in the cytosol. Aminopeptidase, encoded by ALHEKM_01171.
- H2O + L-Threonine O-3-phosphate <-> Phosphate + L-Threonine in the cytosol. Phospho-threonine phosphatase, no gene assigned.
- L-Glutamate 5-semialdehyde + H2O + NAD+ -> L-Glutamate + 2 H+ + NADH in the cytosol. PUTA3 (EC 1.2.1.88, 1.5.1.12), encoded by ALHEKM_07191.